A KEGG organism pathway
Organism: Winogradskyella sp. J14-2 (Prokaryotes > Bacteria > Bacteroidota > Winogradskyella)
The steps and any description are KEGG's general ones. This genome's genes are matched to them by orthology.

[Reaction sequence 1]
Step 1: Acetyl-CoA + Oxaloacetate <=> Citrate. Citrate + CoA <=> Acetyl-CoA + H2O + Oxaloacetate (R00351, EC 2.3.3.1). Catalysed by citrate synthase: BWZ20_12280.
Step 2: Citrate <=> Isocitrate. Citrate <=> cis-Aconitate + H2O (R01325, EC 4.2.1.3). Catalysed by aconitate hydratase: BWZ20_04025. Then: Isocitrate <=> cis-Aconitate + H2O (R01900, EC 4.2.1.3). Catalysed by aconitate hydratase: BWZ20_04025. Alternatively: Citrate <=> Isocitrate (R01324, EC 4.2.1.3). Catalysed by aconitate hydratase: BWZ20_04025.
Step 3: Isocitrate => 2-Oxoglutarate. Isocitrate + NADP+ <=> Oxalosuccinate + NADPH + H+ (R01899, EC 1.1.1.42). Catalysed by isocitrate dehydrogenase: BWZ20_03815, BWZ20_05765. Then: Oxalosuccinate <=> 2-Oxoglutarate + CO2 (R00268, EC 1.1.1.42). Catalysed by isocitrate dehydrogenase: BWZ20_03815, BWZ20_05765. Alternatively: Isocitrate + NADP+ <=> 2-Oxoglutarate + CO2 + NADPH + H+ (R00267, EC 1.1.1.42). Catalysed by isocitrate dehydrogenase: BWZ20_03815, BWZ20_05765.
Step 4: 2-Oxoglutarate + Enzyme N6-(lipoyl)lysine => [Dihydrolipoyllysine-residue succinyltransferase] S-succinyldihydrolipoyllysine. 2-Oxoglutarate + Thiamin diphosphate <=> 3-Carboxy-1-hydroxypropyl-ThPP + CO2 (R00621, EC 1.2.4.2). Catalysed by 2-oxoglutarate dehydrogenase E1 component: BWZ20_07715. Then: 3-Carboxy-1-hydroxypropyl-ThPP + Enzyme N6-(lipoyl)lysine <=> [Dihydrolipoyllysine-residue succinyltransferase] S-succinyldihydrolipoyllysine + Thiamin diphosphate (R03316, EC 1.2.4.2). Catalysed by 2-oxoglutarate dehydrogenase E1 component: BWZ20_07715. Alternatively: 2-Oxoglutarate + Enzyme N6-(lipoyl)lysine <=> [Dihydrolipoyllysine-residue succinyltransferase] S-succinyldihydrolipoyllysine + CO2 (R01700, EC 1.2.4.2). Catalysed by 2-oxoglutarate dehydrogenase E1 component: BWZ20_07715.
Step 5: [Dihydrolipoyllysine-residue succinyltransferase] S-succinyldihydrolipoyllysine <=> Succinyl-CoA + Enzyme N6-(dihydrolipoyl)lysine. Succinyl-CoA + Enzyme N6-(dihydrolipoyl)lysine <=> CoA + [Dihydrolipoyllysine-residue succinyltransferase] S-succinyldihydrolipoyllysine (R02570, EC 2.3.1.61). Catalysed by 2-oxoglutarate dehydrogenase E2 component (dihydrolipoamide succinyltransferase): BWZ20_04665, BWZ20_07710, BWZ20_11515.
Step 6: Enzyme N6-(dihydrolipoyl)lysine <=> Enzyme N6-(lipoyl)lysine. Enzyme N6-(dihydrolipoyl)lysine + NAD+ <=> Enzyme N6-(lipoyl)lysine + NADH + H+ (R07618, EC 1.8.1.4). Catalysed by dihydrolipoyl dehydrogenase: BWZ20_03290, BWZ20_01115.
Step 7: Succinyl-CoA <=> Succinate. ATP + Succinate + CoA <=> ADP + Orthophosphate + Succinyl-CoA (R00405, EC 6.2.1.5). Catalysed by succinyl-CoA synthetase alpha subunit: BWZ20_01910; succinyl-CoA synthetase beta subunit: BWZ20_13025.
Step 8: Succinate <=> Fumarate. Quinone + Succinate <=> Hydroquinone + Fumarate (R02164, EC 1.3.5.1). Catalysed by succinate dehydrogenase flavoprotein subunit: sdhA (BWZ20_08375); succinate dehydrogenase iron-sulfur subunit: BWZ20_08370; succinate dehydrogenase cytochrome b subunit: BWZ20_08380.
Step 9: Fumarate <=> (S)-Malate. (S)-Malate <=> Fumarate + H2O (R01082, EC 4.2.1.2). Catalysed by fumarate hydratase, class II: BWZ20_02670.
Step 10: (S)-Malate <=> Oxaloacetate. (S)-Malate + NAD+ <=> Oxaloacetate + NADH + H+ (R00342, EC 1.1.1.37). Catalysed by malate dehydrogenase: BWZ20_12505.

[Reaction sequence 2]
Step 1: Pyruvate + Thiamin diphosphate => 2-(alpha-Hydroxyethyl)thiamine diphosphate. Pyruvate + Thiamin diphosphate <=> 2-(alpha-Hydroxyethyl)thiamine diphosphate + CO2 (R00014, EC 1.2.4.1). Catalysed by pyruvate dehydrogenase E1 component subunit alpha: BWZ20_11820; pyruvate dehydrogenase E1 component subunit beta: BWZ20_11160.
Step 2: 2-(alpha-Hydroxyethyl)thiamine diphosphate + Enzyme N6-(lipoyl)lysine <=> [Dihydrolipoyllysine-residue acetyltransferase] S-acetyldihydrolipoyllysine + Thiamin diphosphate (R03270, EC 1.2.4.1). Catalysed by pyruvate dehydrogenase E1 component subunit alpha: BWZ20_11820; pyruvate dehydrogenase E1 component subunit beta: BWZ20_11160.
Step 3: [Dihydrolipoyllysine-residue acetyltransferase] S-acetyldihydrolipoyllysine <=> Acetyl-CoA + Enzyme N6-(dihydrolipoyl)lysine. Acetyl-CoA + Enzyme N6-(dihydrolipoyl)lysine <=> CoA + [Dihydrolipoyllysine-residue acetyltransferase] S-acetyldihydrolipoyllysine (R02569, EC 2.3.1.12). Catalysed by pyruvate dehydrogenase E2 component (dihydrolipoyllysine-residue acetyltransferase): BWZ20_11825.
  Alternative to steps 1-3: Pyruvate => Acetyl-CoA. Pyruvate + CoA + NAD+ <=> Acetyl-CoA + CO2 + NADH + H+ (R00209, EC 1.2.1.104). Catalysed by pyruvate dehydrogenase E1 component subunit alpha: BWZ20_11820; pyruvate dehydrogenase E1 component subunit beta: BWZ20_11160; dihydrolipoyl dehydrogenase: BWZ20_03290, BWZ20_01115; pyruvate dehydrogenase E2 component (dihydrolipoyllysine-residue acetyltransferase): BWZ20_11825.
Step 4: Enzyme N6-(dihydrolipoyl)lysine <=> Enzyme N6-(lipoyl)lysine. Reaction R07618 (BWZ20_03290, BWZ20_01115), as in step 6 of reaction sequence 1.

[Further reactions]
  Oxaloacetate => Phosphoenolpyruvate. ATP + Oxaloacetate <=> ADP + Phosphoenolpyruvate + CO2 (R00341, EC 4.1.1.49). Catalysed by phosphoenolpyruvate carboxykinase (ATP): BWZ20_14715, BWZ20_07375.

Name of this pathway: Citrate cycle (TCA cycle) - Winogradskyella sp. J14-2
KEGG pathway wij00020
Class: Metabolism > Carbohydrate metabolism

[Modules complete in this genome]
  Citrate cycle, first carbon oxidation, oxaloacetate => 2-oxoglutarate (M00010)
  Citrate cycle, second carbon oxidation, 2-oxoglutarate => oxaloacetate (M00011)
  Gluconeogenesis, oxaloacetate => fructose-6P (M00003)
  Citrate cycle (TCA cycle, Krebs cycle) (M00009)
  Pyruvate oxidation, pyruvate => acetyl-CoA (M00307)
